One subsystem of AGORA2 Lachnoclostridium nov ERR1022430, a genome-scale metabolic model of Lachnoclostridium nov ERR1022430, version 2.01: 6 reactions and 19 genes.
Reactions are grouped by the subsystem they have in other AGORA2 strains.

1. arabinotriose arabinosidase, EC 3.2.1.55
   Arabinotriose + 2 H2O → 3 L-arabinose  (extracellular)
   Genes: ERR1022430.contigs.RAST.CDS.2848 or ERR1022430.contigs.RAST.CDS.2986 or ERR1022430.contigs.RAST.CDS.2873 or ERR1022430.contigs.RAST.CDS.4183

2. a-galactosidase (stachyose), EC 3.2.1.22
   H2O + Stachyose ⇌ D-Galactose + Raffinose  (cytoplasm)
   Genes: ERR1022430.contigs.RAST.CDS.4144 or ERR1022430.contigs.RAST.CDS.6130 or ERR1022430.contigs.RAST.CDS.1643 or ERR1022430.contigs.RAST.CDS.4342 or ERR1022430.contigs.RAST.CDS.2643 or ERR1022430.contigs.RAST.CDS.5636 or ERR1022430.contigs.RAST.CDS.4306

3. Raffinose galactohydrolase, EC 3.2.1.22
   H2O + Raffinose → D-Galactose + Sucrose  (cytoplasm)
   Genes: ERR1022430.contigs.RAST.CDS.2643 or ERR1022430.contigs.RAST.CDS.4306 or ERR1022430.contigs.RAST.CDS.5636 or ERR1022430.contigs.RAST.CDS.6130 or ERR1022430.contigs.RAST.CDS.1643 or ERR1022430.contigs.RAST.CDS.4144 or ERR1022430.contigs.RAST.CDS.4342

4. sucrose hydrolyzing enzyme, EC 3.2.1.26
   H2O + Sucrose → D-Fructose + D-glucose  (cytoplasm)
   Genes: ERR1022430.contigs.RAST.CDS.3365 or ERR1022430.contigs.RAST.CDS.3511 or ERR1022430.contigs.RAST.CDS.969 or ERR1022430.contigs.RAST.CDS.3510 or ERR1022430.contigs.RAST.CDS.1283

5. raffinose hydrolyzing enzyme, EC 3.2.1.26
   H2O + Raffinose → D-Fructose + Melibiose  (cytoplasm)
   Genes: ERR1022430.contigs.RAST.CDS.970 or ERR1022430.contigs.RAST.CDS.685 or ERR1022430.contigs.RAST.CDS.3206

6. a-galactosidase (melibiose), EC 3.2.1.22
   H2O + Melibiose → D-Galactose + D-glucose  (cytoplasm)
   Genes: ERR1022430.contigs.RAST.CDS.2643 or ERR1022430.contigs.RAST.CDS.5636 or ERR1022430.contigs.RAST.CDS.4306 or ERR1022430.contigs.RAST.CDS.4144 or ERR1022430.contigs.RAST.CDS.1643 or ERR1022430.contigs.RAST.CDS.6130 or ERR1022430.contigs.RAST.CDS.4342

Subsystem: Plant polysaccharide degradation